Thiamine metabolism in Bacillus cereus BDRD ST26
Subsystem of AGORA2 Bacillus cereus BDRD ST26, a genome-scale metabolic model of Bacillus cereus BDRD ST26, version 2.01. It holds 17 reactions and 26 genes.

- 5-amino-1-(5-phospho-D-ribosyl)imidazole + H2O -> 4-Amino-5-hydroxymethyl-2-methylpyrimidine + glycolaldehyde + 0.5 O2 + phosphate in the cytosol. 4-amino-5-hydroxymethyl-2-methylpyrimidine synthetase, encoded by BCERE0013_RS25005.
- 4-Amino-5-hydroxymethyl-2-methylpyrimidine + ATP -> 4-Amino-2-methyl-5-phosphomethylpyrimidine + ADP + H+ in the cytosol. hydroxymethylpyrimidine kinase (ATP) (EC 2.7.1.49), encoded by BCERE0013_RS03755.
- 4-Amino-2-methyl-5-phosphomethylpyrimidine + ATP -> 2-Methyl-4-amino-5-hydroxymethylpyrimidine diphosphate + ADP in the cytosol. phosphomethylpyrimidine kinase (EC 2.7.4.7), encoded by 526975.3.1529_18.peg.
- 2-Methyl-4-amino-5-hydroxymethylpyrimidine diphosphate + 4-Methyl-5-(2-phosphoethyl)-thiazole + H+ -> Diphosphate + Thiamin monophosphate in the cytosol. thiamine-phosphate diphosphorylase (EC 2.5.1.3), encoded by BCERE0013_RS02035.
- ATP + Thiamin monophosphate -> ADP + Thiamine diphosphate in the cytosol. thiamine-phosphate kinase (EC 2.7.4.16), no gene assigned.
- H2O + Thiamine diphosphate -> H+ + phosphate + Thiamin monophosphate in the cytosol. Thiamin Pyrophosphatase (EC 3.6.1.-, 3.6.1.15), encoded by WP_000815941.1.
- 2-Methyl-4-amino-5-hydroxymethylpyrimidine diphosphate + 4-Methyl-5-[2-(phosphonooxy)ethyl]-1,3-thiazole-2-carboxylate + 2 H+ <-> CO2 + Diphosphate + Thiamin monophosphate in the cytosol. Thiamine-phosphate diphosphorylase, encoded by 526975.3.825_5.peg.
- 5-amino-1-(5-phospho-D-ribosyl)imidazole + H2O + NAD+ -> 4-Amino-2-methyl-5-phosphomethylpyrimidine + 2 Formate + 3 H+ + NADH in the cytosol. 4-amino-2-methyl-5-phosphomethylpyrimidine synthetase, no gene assigned.
- 5-amino-1-(5-phospho-D-ribosyl)imidazole + S-Adenosyl-L-methionine -> 4-Amino-2-methyl-5-phosphomethylpyrimidine + carbon monoxide + 5-Deoxyadenosine + Formate + 2 H+ + L-methionine in the cytosol. 4-amino-2-methyl-5-phosphomethylpyrimidine synthetase, encoded by 526975.3.115_16.peg.
- Glycine + O2 -> Hydrogen peroxide + Iminoglycine in the cytosol. Glycine oxidase (EC 1.4.3.19), encoded by 526975.3.1533.peg.
- 1-deoxy-D-xylulose 5-phosphate + Iminoglycine + Thiocarboxy-[ThiS protein] <-> 2-[(2R,5Z)-2-Carboxy-4-methylthiazol-5(2H)-ylidene]ethyl phosphate + 2 H2O + H+ + [ThiS protein] in the cytosol. Thiazole synthase, encoded by 526975.3.1531.peg.
- Glycine + H2O + O2 -> glyoxylate + Hydrogen peroxide + Ammonium in the cytosol. Glycine oxidase (EC 1.4.3.19, 1.4.3.3), encoded by BCERE0013_RS03775 or WP_000335190.1.
- Adenylyl-[ThiS protein] + S-sulfanylcysteine-[IscS protein] + NADPH <-> AMP + HS-[IscS protein] + NADP+ + Thiocarboxy-[ThiS protein] in the cytosol. tRNA uracil 4-sulfurtransferase, encoded by 526975.3.5673_15.peg.
- ATP + L-cysteine + 1-deoxy-D-xylulose 5-phosphate + L-tyrosine -> 4-Hydroxy-benzyl alcohol + 4-Methyl-5-(2-phosphoethyl)-thiazole + L-alanine + AMP + CO2 + H2O + H+ + Diphosphate in the cytosol. thiazole phosphate synthesis, encoded by BCERE0013_RS03760 and BCERE0013_RS03770 and (WP_000439906.1 or WP_000973746.1 or BCERE0013_RS21790 or WP_001020770.1 or BCERE0013_RS20795) and unknown gene and BCERE0013_RS03765 and unknown gene.
- ATP + Thiamin -> AMP + H+ + Thiamine diphosphate in the cytosol. Thiamin Pyrophosphokinase (Ec 2.7.6.2), encoded by BCERE0013_RS17595.
- H2O + Thiamin -> 4-Amino-5-hydroxymethyl-2-methylpyrimidine + 4-Methyl-5-(2-hydroxyethyl)-thiazole + H+ in the cytosol. thiaminase (EC 3.5.99.2), encoded by BCERE0013_RS12075 or (BCERE0013_RS19490 or WP_001024206.1).
- 4-Methyl-5-(2-hydroxyethyl)-thiazole + ATP -> 4-Methyl-5-(2-phosphoethyl)-thiazole + ADP + H+ in the cytosol. hydroxyethylthiazole kinase (EC 2.7.1.50), encoded by WP_001080178.1 or BCERE0013_RS02040.

Genes: BCERE0013_RS25005, 526975.3.115_16.peg, 526975.3.1531.peg, 526975.3.1533.peg, BCERE0013_RS03775, WP_000335190.1, WP_001080178.1, BCERE0013_RS02040, BCERE0013_RS03755, 526975.3.1529_18.peg, WP_000815941.1, 526975.3.5673_15.peg, BCERE0013_RS03760, BCERE0013_RS03770, WP_000439906.1, WP_000973746.1, BCERE0013_RS21790, WP_001020770.1, BCERE0013_RS20795, BCERE0013_RS03765, BCERE0013_RS17595, BCERE0013_RS12075, BCERE0013_RS19490, WP_001024206.1, BCERE0013_RS02035, 526975.3.825_5.peg